Cardiolipin Biosynthesis CL(i-15:0/i-16:0/i-17:0/25:0) (PW604495)

Organism: Bos taurus
Category: Metabolic
Propagated by homology from PW466066

Summary
Cardiolipin (CL) is an important component of the inner mitochondrial membrane where it constitutes about 20% of the total lipid composition. It is essential for the optimal function of numerous enzymes that are involved in mitochondrial energy metabolism (Wikipedia). Cardiolipin biosynthesis occurs mainly in the mitochondria, but there also exists an alternative synthesis route for CDP-diacylglycerol that takes place in the endoplasmic reticulum. This second route may supplement this pathway. All membrane-localized enzymes are coloured dark green in the image. First, dihydroxyacetone phosphate (or glycerone phosphate) from glycolysis is used by the cytosolic enzyme glycerol-3-phosphate dehydrogenase [NAD(+)] to synthesize sn-glycerol 3-phosphate. Second, the mitochondrial outer membrane enzyme glycerol-3-phosphate acyltransferase esterifies an acyl-group to the sn-1 position of sn-glycerol 3-phosphate to form 1-acyl-sn-glycerol 3-phosphate (lysophosphatidic acid or LPA). Third, the enzyme 1-acyl-sn-glycerol-3-phosphate acyltransferase converts LPA into phosphatidic acid (PA or 1,2-diacyl-sn-glycerol 3-phosphate) by esterifying an acyl-group to the sn-2 position of the glycerol backbone. PA is then transferred to the inner mitochondrial membrane to continue cardiolipin synthesis. Fourth, magnesium-dependent phosphatidate cytidylyltransferase catalyzes the conversion of PA into CDP-diacylglycerol. Fifth, CDP-diacylglycerol--glycerol-3-phosphate 3-phosphatidyltransferase synthesizes phosphatidylglycerophosphate (PGP). Sixth, phosphatidylglycerophosphatase and protein-tyrosine phosphatase dephosphorylates PGP to form phosphatidylglycerol (PG). Last, cardiolipin synthase catalyzes the synthesis of cardiolipin by transferring a phosphatidyl group from a second CDP-diacylglycerol to PG. It requires a divalent metal cation cofactor.

Reactions among these elements
1. Dihydroxyacetone phosphate + NADH => Glycerol 3-phosphate + NAD; catalyst: Glycerol-3-phosphate dehydrogenase [NAD(+)], cytoplasmic (GPD1)
2. Isopentadecanoyl-CoA + Glycerol 3-phosphate => Coenzyme A + LysoPA(i-15:0/0:0); catalyst: Glycerol-3-phosphate acyltransferase

Proteins
Glycerol-3-phosphate dehydrogenase [NAD(+)], cytoplasmic (GPD1, Q5EA88); Glycerol-3-phosphate dehydrogenase [NAD(+)], cytoplasmic (GPD1, Q2HJE6); Phosphatidate cytidylyltransferase 2 (CDS2, A0JNC1); CDP-diacylglycerol--glycerol-3-phosphate 3-phosphatidyltransferase, mitochondrial (PGS1, Q2KJ28); Glycerol-3-phosphate acyltransferase; 1-Acyl-sn-glycerol-3-phosphate acyltransferase epsilon; Phosphatidylglycerophosphatase and protein-tyrosine phosphatase 1; Cardiolipin synthase

Genes in the diagram
GPAM, AGPAT4, PTPMT1, CRLS1

Metabolites
CDP-DG(i-15:0/i-16:0); Coenzyme A; Cytidine monophosphate; Cytidine triphosphate; Dihydroxyacetone phosphate; Glycerol 3-phosphate; Hydrogen Ion; Isohexadecanoyl-CoA; Isopentadecanoyl-CoA; LysoPA(i-15:0/0:0); NAD; NADH; PG(16:0/16:0); Phosphate; Pyrophosphate; Water